A KEGG organism pathway
Organism: Amycolatopsis sp. AA4 (Prokaryotes > Bacteria > Actinomycetota > Amycolatopsis)
Genes are placed on KEGG's reference pathway by orthology. The organism may not use every step.

Reactions
2-Hydroxy-2,4-pentadienoate => 4-Hydroxy-2-oxopentanoate. 2-Hydroxy-2,4-pentadienoate + H2O <=> 4-Hydroxy-2-oxopentanoate (R02601, EC 4.2.1.80). Catalysed by 2-keto-4-pentenoate hydratase: CU254_35765.
4-Hydroxy-2-oxopentanoate => Pyruvate + Acetaldehyde. Acetaldehyde + Pyruvate <=> 4-Hydroxy-2-oxopentanoate (R00750, EC 4.1.3.39). Catalysed by 4-hydroxy 2-oxovalerate aldolase: dmpG (CU254_20390).
Acetaldehyde => Acetyl-CoA. Acetaldehyde + CoA + NAD+ <=> Acetyl-CoA + NADH + H+ (R00228, EC 1.2.1.10). Catalysed by acetaldehyde dehydrogenase: CU254_20395.
2-Hydroxymuconate <=> gamma-Oxalocrotonate (R03966, EC 5.3.2.6). Catalysed by 4-oxalocrotonate tautomerase: CU254_12430.
gamma-Oxalocrotonate => 2-Hydroxy-2,4-pentadienoate. gamma-Oxalocrotonate <=> 2-Hydroxy-2,4-pentadienoate + CO2 (R02602, EC 4.1.1.77). Catalysed by 2-oxo-3-hexenedioate decarboxylase: CU254_35760, CU254_17665.

This pathway is Dioxin degradation - Amycolatopsis sp. AA4.
KEGG pathway amyc00621
Class: Metabolism > Xenobiotics biodegradation and metabolism

Dioxins and dioxin-like compounds, including PCDDs, PCDFs and PCBs, are persistent organic pollutants (POPs) that are resistant to environmental degradation. However, POPs can be degraded by certain microorganisms with acquisition of a novel set of enzymes, such as biphenyl degradation by Paraburkholderia xenovorans LB400 involving four novel enzymes encoded in operon-like structures. DDT, another POP, and carbazol are also known to be degraded in similar pathways.
